Transport, Outer Membrane in an organism or community that the file does not name
Subsystem of P1_A2 (Mvgnu/glyclact), a genome-scale metabolic model of an organism or community that the file does not name. It holds 72 reactions and 33 genes.
The model file names no subsystems; reactions are grouped by the subsystem or pathway that their identifiers have in BiGG, VMH, KEGG or MetaCyc, so a group may be only a fragment of its pathway.

1. 1,4-alpha-D-glucan transport via diffusion (extracellular to periplasm) irreversible, EC 2.4.1.161
   1,4-alpha-D-glucan [extracellular space] -> 1,4-alpha-D-glucan [periplasm]
   Genes: AJJDEDNH_04396

2. 2 5 diketo D gluconate transport via diffusion  extracellular to periplasm
   2,5-diketo-D-gluconate [extracellular space] <-> 2,5-diketo-D-gluconate [periplasm]

3. Ketogluconate transport via diffusion  extracellular to periplasm
   2-Dehydro-D-gluconate [extracellular space] <-> 2-Dehydro-D-gluconate [periplasm]

4. 2-oxobutanoate transport via diffusion (extracellular to periplasm)
   2-Oxobutanoate [extracellular space] <-> 2-Oxobutanoate [periplasm]
   Genes: AJJDEDNH_02055 or AJJDEDNH_03217

5. 3-methylbutanoic acid transport via diffusion (extracellular to periplasm)
   3-Methylbutanoic acid [extracellular space] <-> 3-Methylbutanoic acid [periplasm]
   Genes: AJJDEDNH_02055 or AJJDEDNH_03217

6. Protocatechuate outher membrane transport
   3,4-Dihydroxybenzoate [extracellular space] <-> 3,4-Dihydroxybenzoate [periplasm]

7. 4-hydroxybenzaldehyde transport via diffusion (extracellular to periplasm)
   4-Hydroxybenzaldehyde [extracellular space] <-> 4-Hydroxybenzaldehyde [periplasm]
   Genes: AJJDEDNH_02055 or AJJDEDNH_03217

8. 4-Hydroxybenzoate transport (extracellular)
   4-Hydroxybenzoate [extracellular space] <-> 4-Hydroxybenzoate [periplasm]
   Genes: AJJDEDNH_02055 or AJJDEDNH_03217

9. N-acetylneuraminate transport via diffusion (extracellular to periplasm)
   N-Acetylneuraminate [extracellular space] <-> N-Acetylneuraminate [periplasm]
   Genes: AJJDEDNH_00332 or AJJDEDNH_02426 or AJJDEDNH_02687 or AJJDEDNH_03566

10. Adenosine transport via diffusion (extracellular to periplasm)
   Adenosine [extracellular space] <-> Adenosine [periplasm]
   Genes: AJJDEDNH_00393 or AJJDEDNH_01101

11. Copper  Ag  transport via diffusion  extracellular to periplasm
   Silver [extracellular space] <-> Silver [periplasm]

12. Ai2 transport, outer membrane
   (2R,4S)-2-methyl-2,3,3,4-tetrahydroxytetrahydrofuran [extracellular space] <-> (2R,4S)-2-methyl-2,3,3,4-tetrahydroxytetrahydrofuran [periplasm]
   Genes: AJJDEDNH_00332 or AJJDEDNH_00943 or AJJDEDNH_02426 or AJJDEDNH_02783

13. Ampicilin transport  extracellular
   Ampicillin [extracellular space] <-> Ampicillin [periplasm]

14. Arsenate transporter (extracellular to periplasm)
   Arsenate [extracellular space] <-> Arsenate [periplasm]
   Genes: AJJDEDNH_02055 or AJJDEDNH_03217

15. Butanol transport via diffusion (extracellular to periplasm)
   Butanol [extracellular space] <-> Butanol [periplasm]
   Genes: AJJDEDNH_02055 or AJJDEDNH_03217

16. Benzyl alcohol transport via diffusion (extraorganism to periplasm)
   Benzyl alcohol [periplasm] <-> Benzyl alcohol [extracellular space]
   Genes: AJJDEDNH_02055 or AJJDEDNH_03217

17. Benzaldehyde transport via diffusion (Extra-organism to periplasm)
   Benzaldehyde [periplasm] <-> Benzaldehyde [extracellular space]
   Genes: AJJDEDNH_02055 or AJJDEDNH_03217

18. Benzoate transport via diffusion (extracellular to periplasm)
   Benzoate [extracellular space] <-> Benzoate [periplasm]
   Genes: AJJDEDNH_02055 or AJJDEDNH_03217

19. Cinnamic acid transport  diffusion  extra organism
   Trans-Cinnamate [extracellular space] <-> Trans-Cinnamate [periplasm]

20. Chloramphenicol transport via TolC system
   Chloramphenicol [periplasm] + H+ [periplasm] -> Chloramphenicol [extracellular space] + H+ [cytosol]
   Genes: (AJJDEDNH_01164 and AJJDEDNH_01165 and AJJDEDNH_02954) or (AJJDEDNH_01165 and AJJDEDNH_02954 and AJJDEDNH_03878) or (AJJDEDNH_02270 and AJJDEDNH_02272 and AJJDEDNH_02337) or (AJJDEDNH_03126 and AJJDEDNH_03127 and AJJDEDNH_03128)

21. Cromate transport via diffusion (extracellular to periplasm)
   Chromate [extracellular space] <-> Chromate [periplasm]
   Genes: AJJDEDNH_02055 or AJJDEDNH_03217

22. Cupper transport via ton system  extracellular
   Copper [extracellular space] + H+ [periplasm] -> Copper [periplasm] + H+ [cytosol]
   Genes: AJJDEDNH_00089 and AJJDEDNH_00090

23. Deoxyadenosine transport via diffusion (extracellular to periplasm)
   Deoxyadenosine [extracellular space] <-> Deoxyadenosine [periplasm]
   Genes: AJJDEDNH_00393 or AJJDEDNH_01101

24. Deoxycytidine transport via diffusion (extracellular to periplasm)
   Deoxycytidine [extracellular space] <-> Deoxycytidine [periplasm]
   Genes: AJJDEDNH_00393 or AJJDEDNH_01101

25. Fatty acid (dodecanoate) transport via facilitated irreversible diffusion (extracellular to periplasm)
   Dodecanoate (n-C12:0) [extracellular space] -> Dodecanoate (n-C12:0) [periplasm]
   Genes: AJJDEDNH_02539

26. Doxorubicin transport via TolC system
   Doxorubicin [periplasm] + H+ [periplasm] -> Doxorubicin [extracellular space] + H+ [cytosol]
   Genes: (AJJDEDNH_01164 and AJJDEDNH_01165 and AJJDEDNH_02954) or (AJJDEDNH_01165 and AJJDEDNH_02954 and AJJDEDNH_03878)

27. Deoxyuridine transport via diffusion (extracellular to periplasm)
   Deoxyuridine [extracellular space] <-> Deoxyuridine [periplasm]
   Genes: AJJDEDNH_00393 or AJJDEDNH_01101

28. FAD transport, outer membrane
   FAD [periplasm] <-> FAD [extracellular space]
   Genes: AJJDEDNH_00332 or AJJDEDNH_00943 or AJJDEDNH_02426 or AJJDEDNH_02783

29. Ferric-dicitrate transport via ton system (extracellular)
   Fe(III)dicitrate [extracellular space] + H+ [periplasm] -> Fe(III)dicitrate [periplasm] + H+ [cytosol]
   Genes: (AJJDEDNH_00089 and AJJDEDNH_00090) or (AJJDEDNH_00089 and AJJDEDNH_00090 and AJJDEDNH_02715) or (AJJDEDNH_02879 and AJJDEDNH_02932 and AJJDEDNH_02933)

30. Ferric 2,3-dihydroxybenzoylserine transport via ton system (extracellular)
   Ferric 2,3-dihydroxybenzoylserine [extracellular space] + H+ [periplasm] -> Ferric 2,3-dihydroxybenzoylserine [periplasm] + H+ [cytosol]
   Genes: (AJJDEDNH_00089 and AJJDEDNH_00090) or (AJJDEDNH_00089 and AJJDEDNH_02932) or (AJJDEDNH_00089 and AJJDEDNH_02360 and AJJDEDNH_02932) or (AJJDEDNH_02879 and AJJDEDNH_02932 and AJJDEDNH_02933) or (AJJDEDNH_00179 and AJJDEDNH_02879 and AJJDEDNH_02932 and AJJDEDNH_02933) or (AJJDEDNH_02360 and AJJDEDNH_02879 and AJJDEDNH_02932 and AJJDEDNH_02933)

31. Fe-enterobactin transport via ton system (extracellular)
   Fe-enterobactin [extracellular space] + H+ [periplasm] -> Fe-enterobactin [periplasm] + H+ [cytosol]
   Genes: (AJJDEDNH_00089 and AJJDEDNH_00090) or (AJJDEDNH_00089 and AJJDEDNH_01286 and AJJDEDNH_02932) or (AJJDEDNH_01286 and AJJDEDNH_02879 and AJJDEDNH_02932 and AJJDEDNH_02933)

32. Ferroxamine transport via ton system (extracellular)
   Generic ferrioxamine-Fe-III [extracellular space] + H+ [periplasm] -> Generic ferrioxamine-Fe-III [periplasm] + H+ [cytosol]
   Genes: (AJJDEDNH_00089 and AJJDEDNH_00090) or (AJJDEDNH_00089 and AJJDEDNH_02932) or (AJJDEDNH_02879 and AJJDEDNH_02932 and AJJDEDNH_02933) or (AJJDEDNH_01778 and AJJDEDNH_02879 and AJJDEDNH_02932 and AJJDEDNH_02933)

33. FMN transport, outer membrane
   FMN C17H19N4O9P [periplasm] <-> FMN C17H19N4O9P [extracellular space]
   Genes: AJJDEDNH_00332 or AJJDEDNH_00943 or AJJDEDNH_02426 or AJJDEDNH_02783

34. Fusidic acid transport via TolC system
   Fusidic acid [periplasm] + H+ [periplasm] -> Fusidic acid [extracellular space] + H+ [cytosol]
   Genes: (AJJDEDNH_01164 and AJJDEDNH_01165 and AJJDEDNH_02954) or (AJJDEDNH_01165 and AJJDEDNH_02954 and AJJDEDNH_03878)

35. L Glycinylglycine transport via diffusion  extracellular to periplasm
   Glycylglycine [extracellular space] <-> Glycylglycine [periplasm]

36. Guanine transport via diffusion (extracellular to periplasm)
   Guanine [extracellular space] <-> Guanine [periplasm]
   Genes: AJJDEDNH_00393 or AJJDEDNH_01101 or AJJDEDNH_02055 or AJJDEDNH_03217

37. Hexadecanoate transport via facilitated irreversible diffusion (extracellular to periplasm)
   Hexadecanoate (n-C16:0) [extracellular space] -> Hexadecanoate (n-C16:0) [periplasm]
   Genes: AJJDEDNH_02539

38. Hexadecenoate transport via facilitated irreversible diffusion (extracellular to periplasm)
   Hexadecenoate (n-C16:1) [extracellular space] -> Hexadecenoate (n-C16:1) [periplasm]
   Genes: AJJDEDNH_02539

39. 4-hydroxyphenylacetate transport via diffusion (extracellular to periplasm)
   4-Hydroxyphenylacetate [extracellular space] <-> 4-Hydroxyphenylacetate [periplasm]
   Genes: AJJDEDNH_00332 or AJJDEDNH_00943 or AJJDEDNH_02426 or AJJDEDNH_02783

40. Isobutyrate transport via diffusion (extracellular to periplasm)
   Isobutyrate [extracellular space] <-> Isobutyrate [periplasm]
   Genes: AJJDEDNH_02055 or AJJDEDNH_03217

41. Inosine transport via diffusion (extracellular to periplasm)
   Inosine [extracellular space] <-> Inosine [periplasm]
   Genes: AJJDEDNH_00393 or AJJDEDNH_01101

42. L-cysteate transport via ABC system  (extracellular to periplasm)
   L-Cysteate [extracellular space] <-> L-Cysteate [periplasm]
   Genes: AJJDEDNH_02055 or AJJDEDNH_03217

43. Leucylleucine transport via diffusion  extracellular to periplasm
   Leucylleucine [extracellular space] <-> Leucylleucine [periplasm]

44. Maltohexaose transport via diffusion (extracellular to periplasm) irreversible
   Maltohexaose [extracellular space] -> Maltohexaose [periplasm]
   Genes: AJJDEDNH_04396

45. MaltopentaoseMaltotriose transport via diffusion (extracellular to periplasm) irreversible
   Maltopentaose [extracellular space] -> Maltopentaose [periplasm]
   Genes: AJJDEDNH_04396

46. Maltotriose transport via diffusion (extracellular to periplasm) irreversible
   Maltotriose [extracellular space] -> Maltotriose [periplasm]
   Genes: AJJDEDNH_04396

47. MaltotetraoseMaltotriose transport via diffusion (extracellular to periplasm) irreversible
   Maltotetraose [extracellular space] -> Maltotetraose [periplasm]
   Genes: AJJDEDNH_04396

48. MaltoseMaltotriose transport via diffusion (extracellular to periplasm) irreversible
   Maltose [extracellular space] -> Maltose [periplasm]
   Genes: AJJDEDNH_04396

49. 1-O-methyl-Beta-D-glucuronate via diffusion (extracellular)
   1-O-methyl-Beta-D-glucuronate [extracellular space] <-> 1-O-methyl-Beta-D-glucuronate [periplasm]
   Genes: AJJDEDNH_00332 or AJJDEDNH_00943 or AJJDEDNH_02426 or AJJDEDNH_02783

50. M xylene  outer membrane porin transport
   M-Xylene [extracellular space] <-> M-Xylene [periplasm]

51. Nitrogen exchange, diffusion (extra-organism to periplasm)
   Nitrogen [extracellular space] <-> Nitrogen [periplasm]
   Genes: AJJDEDNH_02055 or AJJDEDNH_03217

52. Octadecanoate transport via facilitated irreversible diffusion (extracellular to periplasm)
   Octadecanoate (n-C18:0) [extracellular space] -> Octadecanoate (n-C18:0) [periplasm]
   Genes: AJJDEDNH_02539

53. Octadecenoate (n-C18:1) transport via facilitated irreversible diffusion (extracellular to periplasm)
   Octadecenoate (n-C18:1) [extracellular space] -> Octadecenoate (n-C18:1) [periplasm]
   Genes: AJJDEDNH_02539

54. Oxalate:Formate antiporter (extracellular to periplasm)
   Oxalate [extracellular space] <-> Oxalate [periplasm]
   Genes: AJJDEDNH_02055 or AJJDEDNH_03217

55. Propanol transport via diffusion (extracellular to periplasm)
   1-Propanol [extracellular space] <-> 1-Propanol [periplasm]
   Genes: AJJDEDNH_02055 or AJJDEDNH_03217

56. Pentanoate transport via diffusion (extracellular to periplasm)
   Pentanoate [extracellular space] <-> Pentanoate [periplasm]
   Genes: AJJDEDNH_02055 or AJJDEDNH_03217

57. P xylene  outer membrane porin transport
   P-methyltoluene [extracellular space] <-> P-methyltoluene [periplasm]

58. R 3 Hydroxy acid transport diffusion C101  extracellular to periplasm
   3 Hydroxy 4Z decenic acid [periplasm] <-> 3 Hydroxy 4Z decenic acid [extracellular space]

59. Salmochelin S4 Fe III transport via ton system extracellular
   H+ [periplasm] + Salmochelin-S4-Fe-III [extracellular space] -> H+ [cytosol] + Salmochelin-S4-Fe-III [periplasm]
   Genes: (AJJDEDNH_02879 and AJJDEDNH_02932 and AJJDEDNH_02933) or (AJJDEDNH_01286 and AJJDEDNH_02879 and AJJDEDNH_02932 and AJJDEDNH_02933) or (AJJDEDNH_02360 and AJJDEDNH_02879 and AJJDEDNH_02932 and AJJDEDNH_02933)

60. Siroheme ton dependend transport system  extracellular to periplasm
   H+ [periplasm] + Siroheme [extracellular space] -> H+ [cytosol] + Siroheme [periplasm]
   Genes: AJJDEDNH_00089 and AJJDEDNH_00090 and AJJDEDNH_00777

61. Trinitrotoluene transport via diffusion  extracellular to periplasm  irreversible
   2 4 6 Trinitrotoluene [extracellular space] -> 2 4 6 Trinitrotoluene [periplasm]

62. Toluene  outer membrane porin transport
   Toluene [extracellular space] <-> Toluene [periplasm]
   Genes: AJJDEDNH_02055 or AJJDEDNH_03217

63. Tetradecanoate transport via facilitated irreversible diffusion (extracellular to periplasm)
   Tetradecanoate (n-C14:0) [extracellular space] -> Tetradecanoate (n-C14:0) [periplasm]
   Genes: AJJDEDNH_02539

64. Tetradecenoate transport via facilitated irreversible diffusion (extracellular to periplasm)
   Tetradecenoate (n-C14:1) [extracellular space] -> Tetradecenoate (n-C14:1) [periplasm]
   Genes: AJJDEDNH_02539

65. Tetracycline transport via TolC system
   H+ [periplasm] + Tetracycline [periplasm] -> H+ [cytosol] + Tetracycline [extracellular space]
   Genes: (AJJDEDNH_01164 and AJJDEDNH_01165 and AJJDEDNH_02954) or (AJJDEDNH_01165 and AJJDEDNH_02954 and AJJDEDNH_03878) or (AJJDEDNH_02270 and AJJDEDNH_02272 and AJJDEDNH_02337) or (AJJDEDNH_03126 and AJJDEDNH_03127 and AJJDEDNH_03128)

66. Uridine transport via diffusion (extracellular to periplasm)
   Uridine [extracellular space] <-> Uridine [periplasm]
   Genes: AJJDEDNH_00393 or AJJDEDNH_01101

67. Vanillin transport via diffusion  extracellular to periplasm
   Vanillin [extracellular space] <-> Vanillin [periplasm]

68. Vanillate transport via diffusion  extracellular to periplasm
   Vanillate [extracellular space] <-> Vanillate [periplasm]

69. Novobiocin transport via diffusion (extracellular to periplasm)
   Novobiocin [extracellular space] <-> Novobiocin [periplasm]
   Genes: none (spontaneous)

70. Novobiocin transport via TolC system
   H+ [periplasm] + Novobiocin [periplasm] -> H+ [cytosol] + Novobiocin [extracellular space]
   Genes: (AJJDEDNH_01164 and AJJDEDNH_01165 and AJJDEDNH_02954) or (AJJDEDNH_01165 and AJJDEDNH_02954 and AJJDEDNH_03878)

71. Protoheme transport irreversible out via diffusion (periplasm to extracellular)
   Protoheme [periplasm] -> Protoheme [extracellular space]

72. Heme ton dependend transport system  extracellular to periplasm
   H+ [periplasm] + Protoheme [extracellular space] -> H+ [cytosol] + Protoheme [periplasm]
   Genes: AJJDEDNH_00089 and AJJDEDNH_00090 and AJJDEDNH_00777

Genes: AJJDEDNH_04396, AJJDEDNH_02055, AJJDEDNH_03217, AJJDEDNH_00332, AJJDEDNH_02426, AJJDEDNH_02687, AJJDEDNH_03566, AJJDEDNH_00393, AJJDEDNH_01101, AJJDEDNH_00943, AJJDEDNH_02783, AJJDEDNH_01164, AJJDEDNH_01165, AJJDEDNH_02954, AJJDEDNH_03878, AJJDEDNH_02270, AJJDEDNH_02272, AJJDEDNH_02337, AJJDEDNH_03126, AJJDEDNH_03127, AJJDEDNH_03128, AJJDEDNH_00089, AJJDEDNH_00090, AJJDEDNH_02539, AJJDEDNH_02715, AJJDEDNH_02879, AJJDEDNH_02932, AJJDEDNH_02933, AJJDEDNH_02360, AJJDEDNH_00179, AJJDEDNH_01286, AJJDEDNH_01778, AJJDEDNH_00777